A KEGG organism pathway
Organism: Pandoraea pnomenusa 3kgm (Prokaryotes > Bacteria > Betaproteobacteria > Pandoraea)
The steps and any description are KEGG's general ones. This genome's genes are matched to them by orthology.

[Genes]
* U875_20490: hypothetical protein [K10979]
* U875_20495: hypothetical protein [K01971; EC 6.5.1.1]

Name of this pathway: Non-homologous end-joining - Pandoraea pnomenusa 3kgm
KEGG pathway ppk03450
Class: Genetic Information Processing > Replication and repair
